pcyn (Chenmengpin/computational-biology): Purine and Pyrimidine Biosynthesis;Purine metabolism
Organism: an organism or community that the file does not name
17 reactions and 16 genes.

1. adenylatekinase (ADK1), EC 2.7.4.3
   AMP + ATP ⇌ 2 ADP  (cytosol)
   Genes: PCYB_081850 or PCYB_021350 or PCYB_084340 or PCYB_052490

2. adenylsuccinatelyase (ADSL1r), EC 4.3.2.2
   N6-(1,2-Dicarboxyethyl)-AMP ⇌ AMP + Fumarate  (cytosol)
   Genes: PCYB_042360

3. Adenosinemonophosphatedeaminase (AMPDA), EC 3.5.4.17, 3.5.4.6
   AMP + H+ + H2O → IMP + Ammonium  (cytosol)
   Genes: PCYB_123310

4. IMPdehydrogenase (IMPD), EC 1.1.1.205
   H2O + IMP + Nicotinamideadeninedinucleotide → H+ + Nicotinamideadeninedinucleotide-reduced + Xanthosine5-phosphate  (cytosol)
   Genes: PCYB_072830

5. GMPsynthase (GMPS2), EC 6.3.5.2
   ATP + L-Glutamine + H2O + Xanthosine5-phosphate → AMP + L-Glutamate + GMP + 2 H+ + Diphosphate  (cytosol)
   Genes: PCYB_082240

6. guanylatekinase(GMP:ATP) (GK1), EC 2.7.4.8
   ATP + GMP ⇌ ADP + GDP  (cytosol)
   Genes: PCYB_073630 or PCYB_147570

7. 5-nucleotidase(GMP) (NTD9), EC 3.1.3.5
   GMP + H2O → Guanosine + Phosphate  (cytosol)
   Genes: PCYB_131470

8. 5-nucleotidase(IMP) (NTD11), EC 3.1.3.5, 3.1.3.99
   H2O + IMP → Inosine + Phosphate  (cytosol)
   Genes: PCYB_131470

9. deoxyguanylatekinase(dGMP:ATP) (DGK1), EC 2.7.4.12, 2.7.4.13, 2.7.4.8
   ATP + dGMP ⇌ ADP + dGDP  (cytosol)
   Genes: PCYB_073630 or PCYB_147570

10. guaninephosphoribosyltransferase (GUAPRTr)
   Guanine + 5-Phospho-alpha-D-ribose1-diphosphate → GMP + Diphosphate  (cytosol)
   Genes: PCYB_082220

11. hypoxanthinephosphoribosyltransferase(Hypoxanthine) (HXPRTr)
   Hypoxanthine + 5-Phospho-alpha-D-ribose1-diphosphate → IMP + Diphosphate  (cytosol)
   Genes: PCYB_082220

12. 3,5-cyclic-nucleotidephosphodiesterase (PDE1), EC 3.1.4.17, 3.1.4.53
   cAMP + H2O → AMP + H+  (cytosol)
   Genes: PCYB_143070 or PCYB_124450 or PCYB_146470

13. 3,5-cyclic-nucleotidephosphodiesterase (PDE2), EC 3.1.4.17
   3,5-CyclicdAMP + H2O → dAMP + H+  (cytosol)
   Genes: PCYB_143070 or PCYB_124450 or PCYB_146470

14. deoxyadenylatekinase (DADK), EC 2.7.4.11, 2.7.4.13, 2.7.4.3
   ATP + dAMP ⇌ ADP + dADP  (cytosol)
   Genes: PCYB_081850 or PCYB_021350 or PCYB_084340 or PCYB_052490

15. 3,5-cyclic-nucleotidephosphodiesterase (PDE3)
   3,5-CyclicIMP + H2O → H+ + IMP  (cytosol)
   Genes: PCYB_143070 or PCYB_124450 or PCYB_146470

16. 3,5-cyclic-nucleotidephosphodiesterase (PDE4), EC 3.1.4.17, 3.1.4.35
   3,5-CyclicGMP + H2O → GMP + H+  (cytosol)
   Genes: PCYB_143070 or PCYB_124450 or PCYB_146470 or PCYB_131810

17. 3,5-cyclic-nucleotidephosphodiesterase (PDE5)
   3,5-CyclicCMP + H2O → CMP + H+  (cytosol)
   Genes: PCYB_143070 or PCYB_124450 or PCYB_146470